pentose phosphate pathway (non-oxidative branch) in an organism or community that the file does not name
Subsystem of SRR22360815_bin.18 (ParkinsonLab/Chicken_microbiome), a genome-scale metabolic model of an organism or community that the file does not name. It holds 9 reactions and 1 gene.
The model file names no subsystems; reactions are grouped by the subsystem or pathway that their identifiers have in BiGG, VMH, KEGG or MetaCyc, so a group may be only a fragment of its pathway.

- D-fructose-6-phosphate + Glyceraldehyde3-phosphate <-> D-Xylulose5-phosphate + D-Erythrose4-phosphate in the cytosol. D-Fructose 6-phosphate:D-glyceraldehyde-3-phosphate glycolaldehyde transferase (EC 2.2.1.1), encoded by k141_110881_2501_558.
- Glyceraldehyde3-phosphate + Sedoheptulose7-phosphate <-> ribose-5-phosphate + D-Xylulose5-phosphate in the cytosol. Sedoheptulose-7-phosphate:D-glyceraldehyde-3-phosphate glycolaldehyde transferase (EC 2.2.1.1), encoded by k141_110881_2501_558.
- ribose-5-phosphate + Aminofructose 6-phosphate <-> Sedoheptulose7-phosphate + Iminoerythrose 4-phosphate in the cytosol. sedoheptulose-7-phosphate:D-glyceraldehyde-3-phosphate glycolaldehydetransferase (EC 2.2.1.1), encoded by k141_110881_2501_558.
- Sedoheptulose7-phosphate + TPP <-> ribose-5-phosphate + 2-(1,2-Dihydroxyethyl)-TPP in the cytosol. D-Sedoheptulose-7-phosphate:thiamin diphosphate glycolaldehydetransferase (EC 2.2.1.1), encoded by k141_110881_2501_558.
- D-Xylulose5-phosphate + TPP <-> Glyceraldehyde3-phosphate + 2-(1,2-Dihydroxyethyl)-TPP in the cytosol. D-xylulose-5-phosphate:thiamin diphosphate glycolaldehydetransferase (EC 2.2.1.1), encoded by k141_110881_2501_558.
- Glyceraldehyde3-phosphate + Sedoheptulose7-phosphate <-> D-Xylulose5-phosphate + alpha-D-Ribose 5-phosphate in the cytosol. Sedoheptulose-7-phosphate:D-glyceraldehyde-3-phosphate glycolaldehyde transferase (EC 2.2.1.1), encoded by k141_110881_2501_558.
- Glyceraldehyde3-phosphate + 6-O-phosphonato-beta-D-fructofuranose <-> D-Xylulose5-phosphate + D-Erythrose4-phosphate in the cytosol. beta-D-Fructose 6-phosphate:D-glyceraldehyde-3-phosphate glycolaldehyde transferase (EC 2.2.1.1), encoded by k141_110881_2501_558.
- Aminofructose 6-phosphate + alpha-D-Ribose 5-phosphate <-> Sedoheptulose7-phosphate + Iminoerythrose 4-phosphate in the cytosol. sedoheptulose-7-phosphate:D-glyceraldehyde-3-phosphate glycolaldehydetransferase (EC 2.2.1.1), encoded by k141_110881_2501_558.
- Sedoheptulose7-phosphate + TPP <-> 2-(1,2-Dihydroxyethyl)-TPP + alpha-D-Ribose 5-phosphate in the cytosol. D-Sedoheptulose-7-phosphate:thiamin diphosphate glycolaldehydetransferase (EC 2.2.1.1), encoded by k141_110881_2501_558.